Carbon fixation in photosynthetic organisms - Xanthomonas sp. CFBP 8445
KEGG pathway xab00710
Organism: Xanthomonas sp. CFBP 8445 (Prokaryotes > Bacteria > other Gammaproteobacteria > Xanthomonas)
The steps and any description are KEGG's general ones. This genome's genes are matched to them by orthology.
Only part of this genome's gene assignments is listed here.
Class: Metabolism > Energy metabolism

## CAM (Crassulacean acid metabolism), dark (module M00168, complete in this genome)
Step 1: Phosphoenolpyruvate + CO2 => Oxaloacetate. Orthophosphate + Oxaloacetate <=> H2O + Phosphoenolpyruvate + CO2 (R00345, EC 4.1.1.31). Catalysed by phosphoenolpyruvate carboxylase: ppc (NUG21_16920).
Step 2: Oxaloacetate => (S)-Malate. (S)-Malate + NAD+ <=> Oxaloacetate + NADH + H+ (R00342, EC 1.1.1.37). Catalysed by malate dehydrogenase: NUG21_15975.

## Further reactions
  3-Phospho-D-glyceroyl phosphate => D-Glyceraldehyde 3-phosphate. D-Glyceraldehyde 3-phosphate + Orthophosphate + NAD+ <=> 3-Phospho-D-glyceroyl phosphate + NADH + H+ (R01061, EC 1.2.1.12). Catalysed by glyceraldehyde 3-phosphate dehydrogenase (phosphorylating): gap (NUG21_05390).
  D-Glyceraldehyde 3-phosphate <=> Glycerone phosphate (R01015, EC 5.3.1.1). Catalysed by triosephosphate isomerase (TIM): tpiA (NUG21_13650).
  D-Fructose 6-phosphate + D-Glyceraldehyde 3-phosphate <=> D-Erythrose 4-phosphate + D-Xylulose 5-phosphate (R01067, EC 2.2.1.1). Catalysed by transketolase: tkt (NUG21_05265).
  D-Erythrose 4-phosphate + D-Fructose 6-phosphate => Sedoheptulose 7-phosphate + D-Glyceraldehyde 3-phosphate. Sedoheptulose 7-phosphate + D-Glyceraldehyde 3-phosphate <=> D-Erythrose 4-phosphate + D-Fructose 6-phosphate (R08575, EC 2.2.1.2). Catalysed by transaldolase: tal (NUG21_16500).
  Sedoheptulose 7-phosphate + D-Glyceraldehyde 3-phosphate <=> D-Ribose 5-phosphate + D-Xylulose 5-phosphate (R01641, EC 2.2.1.1). Catalysed by transketolase: tkt.
  D-Ribose 5-phosphate <=> D-Ribulose 5-phosphate (R01056, EC 5.3.1.6). Catalysed by ribose 5-phosphate isomerase A: rpiA (NUG21_05060); ribose 5-phosphate isomerase B: NUG21_00370.

## Modules complete in this genome
  CAM (Crassulacean acid metabolism), dark (M00168)
